One subsystem of blankName (saracardoso/Metabolic_Models), a genome-scale metabolic model of Homo sapiens: 4034 reactions and 586 genes (part 6 of 21).

806. MAR05528
   asparagine [cytosol] + tryptophan [extracellular] -> asparagine [extracellular] + tryptophan [cytosol]
   Genes: SLC7A5 or ABCA1
   Evidence: PMID 14770309, 14770310 Closed in the default model.

807. MAR05754
   asparagine [extracellular] + glutamine [cytosol] + Na+ [extracellular] -> asparagine [cytosol] + glutamine [extracellular] + Na+ [cytosol]
   Genes: SLC7A6 or SLC1A5
   Evidence: PMID 14770309, 14770310 Closed in the default model.

808. MAR05537
   asparagine [cytosol] + phenylalanine [extracellular] -> asparagine [extracellular] + phenylalanine [cytosol]
   Genes: SLC7A5 or ABCA1
   Evidence: PMID 14770309, 14770310 Closed in the default model.

809. MAR05755
   asparagine [extracellular] + Na+ [extracellular] + serine [cytosol] -> asparagine [cytosol] + Na+ [cytosol] + serine [extracellular]
   Genes: SLC7A6 or SLC1A5
   Evidence: PMID 14770309, 14770310 Closed in the default model.

810. MAR05597
   asparagine [cytosol] + glycine [extracellular] + Na+ [extracellular] -> asparagine [extracellular] + glycine [cytosol] + Na+ [cytosol]
   Genes: SLC7A6 or SLC7A5
   Evidence: PMID 14770309, 14770310 Closed in the default model.

811. MAR05756
   asparagine [extracellular] + methionine [cytosol] + Na+ [extracellular] -> asparagine [cytosol] + methionine [extracellular] + Na+ [cytosol]
   Genes: SLC7A6
   Evidence: PMID 14770309, 14770310 Closed in the default model.

812. MAR05627
   asparagine [cytosol] + glutamine [extracellular] + Na+ [extracellular] -> asparagine [extracellular] + glutamine [cytosol] + Na+ [cytosol]
   Genes: SLC7A6 or SLC1A5
   Evidence: PMID 14770309, 14770310 Closed in the default model.

813. MAR05757
   asparagine [extracellular] + Na+ [extracellular] + tryptophan [cytosol] -> asparagine [cytosol] + Na+ [cytosol] + tryptophan [extracellular]
   Genes: SLC7A6
   Evidence: PMID 14770309, 14770310 Closed in the default model.

814. MAR05642
   asparagine [cytosol] + Na+ [extracellular] + serine [extracellular] -> asparagine [extracellular] + Na+ [cytosol] + serine [cytosol]
   Genes: SLC7A6 or SLC1A5
   Evidence: PMID 14770309, 14770310 Closed in the default model.

815. MAR05758
   asparagine [extracellular] + Na+ [extracellular] + phenylalanine [cytosol] -> asparagine [cytosol] + Na+ [cytosol] + phenylalanine [extracellular]
   Genes: SLC7A6
   Evidence: PMID 14770309, 14770310 Closed in the default model.

816. MAR05657
   asparagine [cytosol] + methionine [extracellular] + Na+ [extracellular] -> asparagine [extracellular] + methionine [cytosol] + Na+ [cytosol]
   Genes: SLC7A6 or SLC7A5
   Evidence: PMID 14770309, 14770310 Closed in the default model.

817. MAR05759
   asparagine [extracellular] + Na+ [extracellular] + tyrosine [cytosol] -> asparagine [cytosol] + Na+ [cytosol] + tyrosine [extracellular]
   Genes: SLC7A6
   Evidence: PMID 14770309, 14770310 Closed in the default model.

818. MAR05672
   asparagine [cytosol] + Na+ [extracellular] + tryptophan [extracellular] -> asparagine [extracellular] + Na+ [cytosol] + tryptophan [cytosol]
   Genes: SLC7A6 or SLC7A5
   Evidence: PMID 14770309, 14770310 Closed in the default model.

819. MAR05760
   asparagine [extracellular] + cysteine [cytosol] + Na+ [extracellular] -> asparagine [cytosol] + cysteine [extracellular] + Na+ [cytosol]
   Genes: SLC7A6 or SLC1A5
   Evidence: PMID 14770309, 14770310 Closed in the default model.

820. MAR05687
   asparagine [cytosol] + Na+ [extracellular] + phenylalanine [extracellular] -> asparagine [extracellular] + Na+ [cytosol] + phenylalanine [cytosol]
   Genes: SLC7A6
   Evidence: PMID 14770309, 14770310 Closed in the default model.

821. MAR05761
   asparagine [extracellular] + leucine [cytosol] + Na+ [extracellular] -> asparagine [cytosol] + leucine [extracellular] + Na+ [cytosol]
   Genes: SLC7A6
   Evidence: PMID 14770309, 14770310 Closed in the default model.

822. MAR05702
   asparagine [cytosol] + Na+ [extracellular] + tyrosine [extracellular] -> asparagine [extracellular] + Na+ [cytosol] + tyrosine [cytosol]
   Genes: SLC7A6
   Evidence: PMID 14770309, 14770310 Closed in the default model.

823. MAR05762
   asparagine [extracellular] + Na+ [extracellular] + proline [cytosol] -> asparagine [cytosol] + Na+ [cytosol] + proline [extracellular]
   Genes: SLC7A6
   Evidence: PMID 14770309, 14770310 Closed in the default model.

824. MAR05717
   asparagine [cytosol] + cysteine [extracellular] + Na+ [extracellular] -> asparagine [extracellular] + cysteine [cytosol] + Na+ [cytosol]
   Genes: SLC7A6 or SLC1A5 or SLC1A4
   Evidence: PMID 14770309, 14770310 Closed in the default model.

825. MAR05763
   asparagine [extracellular] + Na+ [extracellular] + valine [cytosol] -> asparagine [cytosol] + Na+ [cytosol] + valine [extracellular]
   Genes: SLC7A6
   Evidence: PMID 14770309, 14770310 Closed in the default model.

826. MAR05732
   asparagine [cytosol] + leucine [extracellular] + Na+ [extracellular] -> asparagine [extracellular] + leucine [cytosol] + Na+ [cytosol]
   Genes: SLC7A6
   Evidence: PMID 14770309, 14770310 Closed in the default model.

827. MAR05764
   asparagine [extracellular] + Na+ [extracellular] + threonine [cytosol] -> asparagine [cytosol] + Na+ [cytosol] + threonine [extracellular]
   Genes: SLC7A6 or SLC1A5
   Evidence: PMID 14770309, 14770310 Closed in the default model.

828. MAR05747
   asparagine [cytosol] + Na+ [extracellular] + proline [extracellular] -> asparagine [extracellular] + Na+ [cytosol] + proline [cytosol]
   Genes: SLC7A6
   Evidence: PMID 14770309, 14770310 Closed in the default model.

829. MAR05765
   asparagine [extracellular] + homoserine [cytosol] + Na+ [extracellular] -> asparagine [cytosol] + homoserine [extracellular] + Na+ [cytosol]
   Genes: SLC7A6
   Evidence: PMID 14770309, 14770310 Closed in the default model.

830. MAR05778
   asparagine [cytosol] + Na+ [extracellular] + valine [extracellular] -> asparagine [extracellular] + Na+ [cytosol] + valine [cytosol]
   Genes: SLC7A6
   Evidence: PMID 14770309, 14770310 Closed in the default model.

831. MAR05766
   asparagine [extracellular] + isoleucine [cytosol] + Na+ [extracellular] -> asparagine [cytosol] + isoleucine [extracellular] + Na+ [cytosol]
   Genes: SLC7A6
   Evidence: PMID 14770309, 14770310 Closed in the default model.

832. MAR05793
   asparagine [cytosol] + Na+ [extracellular] + threonine [extracellular] -> asparagine [extracellular] + Na+ [cytosol] + threonine [cytosol]
   Genes: SLC7A6 or SLC1A5
   Evidence: PMID 14770309, 14770310 Closed in the default model.

833. MAR05882
   asparagine [extracellular] + lysine [cytosol] + Na+ [extracellular] -> asparagine [cytosol] + lysine [extracellular] + Na+ [cytosol]
   Genes: SLC7A6
   Evidence: PMID 14770309, 14770310 Closed in the default model.

834. MAR05808
   asparagine [cytosol] + homoserine [extracellular] + Na+ [extracellular] -> asparagine [extracellular] + homoserine [cytosol] + Na+ [cytosol]
   Genes: SLC7A6
   Evidence: PMID 14770309, 14770310 Closed in the default model.

835. MAR05884
   asparagine [extracellular] + Na+ [extracellular] + ornithine [cytosol] -> asparagine [cytosol] + Na+ [cytosol] + ornithine [extracellular]
   Genes: SLC7A6
   Evidence: PMID 14770309, 14770310 Closed in the default model.

836. MAR05823
   asparagine [cytosol] + isoleucine [extracellular] + Na+ [extracellular] -> asparagine [extracellular] + isoleucine [cytosol] + Na+ [cytosol]
   Genes: SLC7A6
   Evidence: PMID 14770309, 14770310 Closed in the default model.

837. MAR05885
   asparagine [extracellular] + histidine [cytosol] + Na+ [extracellular] -> asparagine [cytosol] + histidine [extracellular] + Na+ [cytosol]
   Genes: SLC7A6
   Evidence: PMID 14770309, 14770310 Closed in the default model.

838. MAR05918
   asparagine [cytosol] + lysine [extracellular] -> asparagine [extracellular] + lysine [cytosol]
   Genes: SLC7A9 and SLC7A6 and SLC3A1
   Evidence: PMID 14770309, 14770310 Closed in the default model.

839. MAR05886
   asparagine [extracellular] + citrulline [cytosol] + Na+ [extracellular] -> asparagine [cytosol] + citrulline [extracellular] + Na+ [cytosol]
   Genes: SLC7A6
   Evidence: PMID 14770309, 14770310 Closed in the default model.

840. MAR05950
   asparagine [cytosol] + ornithine [extracellular] -> asparagine [extracellular] + ornithine [cytosol]
   Genes: SLC7A9 and SLC7A6 and SLC3A1
   Evidence: PMID 14770309, 14770310 Closed in the default model.

841. MAR06382
   asparagine [extracellular] + H+ [cytosol] + Na+ [extracellular] -> asparagine [cytosol] + H+ [extracellular] + Na+ [cytosol]
   Genes: SLC38A5 or SLC38A1 or SLC38A2 or SLC38A4 or SLC6A14
   Evidence: PMID 12845534 Closed in the default model.

842. MAR05966
   asparagine [cytosol] + histidine [extracellular] -> asparagine [extracellular] + histidine [cytosol]
   Genes: SLC7A9 and SLC7A6 and SLC3A1
   Evidence: PMID 14770309, 14770310 Closed in the default model.

843. Transport of L-Asparagine by Atb0 Transporter
   asparagine [extracellular] + chloride [extracellular] + 2 Na+ [extracellular] -> asparagine [cytosol] + chloride [cytosol] + 2 Na+ [cytosol]
   Genes: SLC6A14
   Evidence: PMID 18195088 Closed in the default model.

844. MAR05096
   asparagine [cytosol] -> asparagine [mitochondria]
   Evidence: PMID 11452978 Closed in the default model.

845. Asparagine Transport by B0At3
   asparagine [extracellular] + chloride [extracellular] + Na+ [extracellular] -> asparagine [cytosol] + chloride [cytosol] + Na+ [cytosol]
   Genes: CLTRN and SLC6A18 Closed in the default model.

846. MAR05830
   glycine [extracellular] + histidine [cytosol] + Na+ [extracellular] -> glycine [cytosol] + histidine [extracellular] + Na+ [cytosol]
   Genes: SLC7A6
   Evidence: PMID 14770309, 14770310 Closed in the default model.

847. MAR05459
   glutamine [cytosol] + glycine [extracellular] <-> glutamine [extracellular] + glycine [cytosol]
   Genes: SLC7A5
   Evidence: PMID 14770309, 14770310

848. MAR05308
   glutamine [extracellular] + Na+ [extracellular] -> glutamine [cytosol] + Na+ [cytosol]
   Genes: SLC6A15 or SLC1A5 or SLC38A1 or SLC38A2 or SLC38A4 or SLC6A19 or SLC6A14
   Evidence: PMID 12845534, 10823827, 11452978, 15632147 Closed in the default model.

849. MAR05078
   glutamine [cytosol] -> glutamine [extracellular]
   Genes: (SLC7A8 and SLC3A2) or SLC7A2 or SLC7A5 or SLC36A1 or SLC7A1 or SLC43A1 or SLC7A7 or SLC7A3 or SLC43A2
   Evidence: PMID 12930836, 16288981, 911815, 10049700, 10574970, 11389679, 11557028, 11564694, 12824232, 14574404 Closed in the default model.

850. MAR05310
   glutamine [extracellular] + H+ [cytosol] + 2 Na+ [extracellular] -> glutamine [cytosol] + H+ [extracellular] + 2 Na+ [cytosol]
   Genes: SLC38A5 or SLC38A3 Closed in the default model.

851. MAR05487
   glutamine [cytosol] + serine [extracellular] <-> glutamine [extracellular] + serine [cytosol]
   Genes: SLC7A5 or SLC7A10 or SLC3A2
   Evidence: PMID 14770309, 14770310

852. MAR05488
   glutamine [cytosol] + methionine [extracellular] <-> glutamine [extracellular] + methionine [cytosol]
   Genes: SLC7A5
   Evidence: PMID 14770309, 14770310

853. MAR05489
   glutamine [cytosol] + tryptophan [extracellular] <-> glutamine [extracellular] + tryptophan [cytosol]
   Genes: SLC7A5
   Evidence: PMID 14770309, 14770310

854. MAR05490
   glutamine [cytosol] + phenylalanine [extracellular] <-> glutamine [extracellular] + phenylalanine [cytosol]
   Genes: SLC7A5
   Evidence: PMID 14770309, 14770310

855. MAR05491
   glutamine [cytosol] + tyrosine [extracellular] <-> glutamine [extracellular] + tyrosine [cytosol]
   Genes: SLC7A5
   Evidence: PMID 14770309, 14770310

856. MAR05492
   cysteine [cytosol] + glutamine [extracellular] <-> cysteine [extracellular] + glutamine [cytosol]
   Genes: (SLC7A10 and SLC3A2) or (SLC7A5 and SLC3A2)
   Evidence: PMID 14770309, 14770310

857. MAR05084
   cysteine [extracellular] -> cysteine [cytosol]
   Genes: (SLC7A8 and SLC3A2) or SLC7A2 or SLC7A5 or SLC36A1 or SLC7A10 or SLC7A1 or SLC43A1 or SLC7A7 or SLC7A3 or SLC43A2
   Evidence: PMID 12930836, 16288981, 911815, 10049700, 10574970, 11389679, 11557028, 11564694, 12824232, 14574404 Closed in the default model.

858. MAR05465
   cysteine [cytosol] + glycine [extracellular] <-> cysteine [extracellular] + glycine [cytosol]
   Genes: (SLC7A8 and SLC3A2) or SLC7A5
   Evidence: PMID 14770309, 14770310

859. MAR05504
   cysteine [cytosol] + serine [extracellular] <-> cysteine [extracellular] + serine [cytosol]
   Genes: SLC7A5
   Evidence: PMID 14770309, 14770310

860. MAR05515
   cysteine [cytosol] + methionine [extracellular] <-> cysteine [extracellular] + methionine [cytosol]
   Genes: SLC7A5
   Evidence: PMID 14770309, 14770310

861. MAR05525
   cysteine [cytosol] + tryptophan [extracellular] <-> cysteine [extracellular] + tryptophan [cytosol]
   Genes: SLC7A5
   Evidence: PMID 14770309, 14770310

862. MAR05542
   cysteine [cytosol] + tyrosine [extracellular] <-> cysteine [extracellular] + tyrosine [cytosol]
   Genes: SLC7A5
   Evidence: PMID 14770309, 14770310

863. MAR05550
   cysteine [extracellular] + leucine [cytosol] -> cysteine [cytosol] + leucine [extracellular]
   Genes: SLC7A9 and SLC3A1
   Evidence: PMID 14770309, 14770310 Closed in the default model.

864. MAR05534
   cysteine [cytosol] + phenylalanine [extracellular] -> cysteine [extracellular] + phenylalanine [cytosol]
   Genes: SLC7A5 or ABCA1
   Evidence: PMID 14770309, 14770310 Closed in the default model.

865. MAR05551
   cysteine [cytosol] + proline [extracellular] <-> cysteine [extracellular] + proline [cytosol]
   Genes: SLC7A5
   Evidence: PMID 14770309, 14770310

866. MAR05553
   cysteine [cytosol] + valine [extracellular] <-> cysteine [extracellular] + valine [cytosol]
   Genes: SLC7A5
   Evidence: PMID 14770309, 14770310

867. MAR05554
   cysteine [cytosol] + threonine [extracellular] <-> cysteine [extracellular] + threonine [cytosol]
   Genes: SLC7A5
   Evidence: PMID 14770309, 14770310

868. MAR05555
   cysteine [cytosol] + homoserine [extracellular] <-> cysteine [extracellular] + homoserine [cytosol]
   Genes: SLC7A5
   Evidence: PMID 14770309, 14770310

869. MAR05556
   cysteine [cytosol] + isoleucine [extracellular] <-> cysteine [extracellular] + isoleucine [cytosol]
   Genes: SLC7A5
   Evidence: PMID 14770309, 14770310

870. MAR05707
   cysteine [extracellular] + glycine [cytosol] + Na+ [extracellular] -> cysteine [cytosol] + glycine [extracellular] + Na+ [cytosol]
   Genes: SLC7A6
   Evidence: PMID 14770309, 14770310 Closed in the default model.

871. MAR05594
   cysteine [cytosol] + glycine [extracellular] + Na+ [extracellular] -> cysteine [extracellular] + glycine [cytosol] + Na+ [cytosol]
   Genes: SLC7A6 or SLC7A5
   Evidence: PMID 14770309, 14770310 Closed in the default model.

872. MAR05709
   cysteine [extracellular] + glutamine [cytosol] + Na+ [extracellular] -> cysteine [cytosol] + glutamine [extracellular] + Na+ [cytosol]
   Genes: SLC7A6 or SLC1A5 or SLC1A4
   Evidence: PMID 14770309, 14770310 Closed in the default model.

873. MAR05624
   cysteine [cytosol] + glutamine [extracellular] + Na+ [extracellular] -> cysteine [extracellular] + glutamine [cytosol] + Na+ [cytosol]
   Genes: SLC7A6 or SLC1A5
   Evidence: PMID 14770309, 14770310 Closed in the default model.

874. MAR05710
   cysteine [extracellular] + Na+ [extracellular] + serine [cytosol] -> cysteine [cytosol] + Na+ [cytosol] + serine [extracellular]
   Genes: SLC7A6 or SLC1A5 or SLC1A4
   Evidence: PMID 14770309, 14770310 Closed in the default model.

875. MAR05639
   cysteine [cytosol] + Na+ [extracellular] + serine [extracellular] -> cysteine [extracellular] + Na+ [cytosol] + serine [cytosol]
   Genes: SLC7A6 or SLC1A5 or SLC1A4
   Evidence: PMID 14770309, 14770310 Closed in the default model.

876. MAR05711
   cysteine [extracellular] + methionine [cytosol] + Na+ [extracellular] -> cysteine [cytosol] + methionine [extracellular] + Na+ [cytosol]
   Genes: SLC7A6
   Evidence: PMID 14770309, 14770310 Closed in the default model.

877. MAR05654
   cysteine [cytosol] + methionine [extracellular] + Na+ [extracellular] -> cysteine [extracellular] + methionine [cytosol] + Na+ [cytosol]
   Genes: SLC7A6 or SLC7A5
   Evidence: PMID 14770309, 14770310 Closed in the default model.

878. MAR05712
   cysteine [extracellular] + Na+ [extracellular] + tryptophan [cytosol] -> cysteine [cytosol] + Na+ [cytosol] + tryptophan [extracellular]
   Genes: SLC7A6
   Evidence: PMID 14770309, 14770310 Closed in the default model.

879. MAR05669
   cysteine [cytosol] + Na+ [extracellular] + tryptophan [extracellular] -> cysteine [extracellular] + Na+ [cytosol] + tryptophan [cytosol]
   Genes: SLC7A6 or SLC7A5
   Evidence: PMID 14770309, 14770310 Closed in the default model.

880. MAR05713
   cysteine [extracellular] + Na+ [extracellular] + phenylalanine [cytosol] -> cysteine [cytosol] + Na+ [cytosol] + phenylalanine [extracellular]
   Genes: SLC7A6
   Evidence: PMID 14770309, 14770310 Closed in the default model.

881. MAR05684
   cysteine [cytosol] + Na+ [extracellular] + phenylalanine [extracellular] -> cysteine [extracellular] + Na+ [cytosol] + phenylalanine [cytosol]
   Genes: SLC7A6
   Evidence: PMID 14770309, 14770310 Closed in the default model.

882. MAR05714
   cysteine [extracellular] + Na+ [extracellular] + tyrosine [cytosol] -> cysteine [cytosol] + Na+ [cytosol] + tyrosine [extracellular]
   Genes: SLC7A6
   Evidence: PMID 14770309, 14770310 Closed in the default model.

883. MAR05699
   cysteine [cytosol] + Na+ [extracellular] + tyrosine [extracellular] -> cysteine [extracellular] + Na+ [cytosol] + tyrosine [cytosol]
   Genes: SLC7A6
   Evidence: PMID 14770309, 14770310 Closed in the default model.

884. MAR05715
   cysteine [extracellular] + leucine [cytosol] + Na+ [extracellular] -> cysteine [cytosol] + leucine [extracellular] + Na+ [cytosol]
   Genes: SLC7A6
   Evidence: PMID 14770309, 14770310 Closed in the default model.

885. MAR05730
   cysteine [cytosol] + leucine [extracellular] + Na+ [extracellular] -> cysteine [extracellular] + leucine [cytosol] + Na+ [cytosol]
   Genes: SLC7A6
   Evidence: PMID 14770309, 14770310 Closed in the default model.

886. MAR05716
   cysteine [extracellular] + Na+ [extracellular] + proline [cytosol] -> cysteine [cytosol] + Na+ [cytosol] + proline [extracellular]
   Genes: SLC7A6
   Evidence: PMID 14770309, 14770310 Closed in the default model.

887. MAR05745
   cysteine [cytosol] + Na+ [extracellular] + proline [extracellular] -> cysteine [extracellular] + Na+ [cytosol] + proline [cytosol]
   Genes: SLC7A6
   Evidence: PMID 14770309, 14770310 Closed in the default model.

888. MAR05718
   cysteine [extracellular] + Na+ [extracellular] + valine [cytosol] -> cysteine [cytosol] + Na+ [cytosol] + valine [extracellular]
   Genes: SLC7A6
   Evidence: PMID 14770309, 14770310 Closed in the default model.

889. MAR05775
   cysteine [cytosol] + Na+ [extracellular] + valine [extracellular] -> cysteine [extracellular] + Na+ [cytosol] + valine [cytosol]
   Genes: SLC7A6
   Evidence: PMID 14770309, 14770310 Closed in the default model.

890. MAR05719
   cysteine [extracellular] + Na+ [extracellular] + threonine [cytosol] -> cysteine [cytosol] + Na+ [cytosol] + threonine [extracellular]
   Genes: SLC7A6 or SLC1A5 or SLC1A4 or SLC7A11
   Evidence: PMID 14770309, 14770310 Closed in the default model.

891. MAR05790
   cysteine [cytosol] + Na+ [extracellular] + threonine [extracellular] -> cysteine [extracellular] + Na+ [cytosol] + threonine [cytosol]
   Genes: SLC7A6 or SLC1A5 or SLC1A4
   Evidence: PMID 14770309, 14770310 Closed in the default model.

892. MAR05720
   cysteine [extracellular] + homoserine [cytosol] + Na+ [extracellular] -> cysteine [cytosol] + homoserine [extracellular] + Na+ [cytosol]
   Genes: SLC7A6
   Evidence: PMID 14770309, 14770310 Closed in the default model.

893. MAR05805
   cysteine [cytosol] + homoserine [extracellular] + Na+ [extracellular] -> cysteine [extracellular] + homoserine [cytosol] + Na+ [cytosol]
   Genes: SLC7A6
   Evidence: PMID 14770309, 14770310 Closed in the default model.

894. MAR05721
   cysteine [extracellular] + isoleucine [cytosol] + Na+ [extracellular] -> cysteine [cytosol] + isoleucine [extracellular] + Na+ [cytosol]
   Genes: SLC7A6
   Evidence: PMID 14770309, 14770310 Closed in the default model.

895. MAR05820
   cysteine [cytosol] + isoleucine [extracellular] + Na+ [extracellular] -> cysteine [extracellular] + isoleucine [cytosol] + Na+ [cytosol]
   Genes: SLC7A6
   Evidence: PMID 14770309, 14770310 Closed in the default model.

896. MAR05867
   cysteine [extracellular] + lysine [cytosol] + Na+ [extracellular] -> cysteine [cytosol] + lysine [extracellular] + Na+ [cytosol]
   Genes: SLC7A6
   Evidence: PMID 14770309, 14770310 Closed in the default model.

897. MAR05915
   cysteine [cytosol] + lysine [extracellular] -> cysteine [extracellular] + lysine [cytosol]
   Genes: SLC7A9 and SLC7A6 and SLC3A1
   Evidence: PMID 14770309, 14770310 Closed in the default model.

898. MAR05869
   cysteine [extracellular] + Na+ [extracellular] + ornithine [cytosol] -> cysteine [cytosol] + Na+ [cytosol] + ornithine [extracellular]
   Genes: SLC7A6
   Evidence: PMID 14770309, 14770310 Closed in the default model.

899. MAR05947
   cysteine [cytosol] + ornithine [extracellular] -> cysteine [extracellular] + ornithine [cytosol]
   Genes: SLC7A9 and SLC7A6 and SLC3A1
   Evidence: PMID 14770309, 14770310 Closed in the default model.

900. MAR05870
   cysteine [extracellular] + histidine [cytosol] + Na+ [extracellular] -> cysteine [cytosol] + histidine [extracellular] + Na+ [cytosol]
   Genes: SLC7A6
   Evidence: PMID 14770309, 14770310 Closed in the default model.

901. MAR05963
   cysteine [cytosol] + histidine [extracellular] -> cysteine [extracellular] + histidine [cytosol]
   Genes: SLC7A9 and SLC7A6 and SLC3A1
   Evidence: PMID 14770309, 14770310 Closed in the default model.

902. MAR06377
   cysteine [extracellular] + Na+ [extracellular] -> cysteine [cytosol] + Na+ [cytosol]
   Genes: SLC6A15 or SLC1A5 or SLC1A4 or SLC38A4 or SLC6A19 or SLC6A14
   Evidence: PMID 12845534, 10823827, 11452978, 15632147 Closed in the default model.

903. MAR05121
   cysteine [cytosol] -> cysteine [mitochondria]
   Evidence: PMID 911815, 12930836, 16288981

904. MAR09599
   chloride [extracellular] + cysteine [extracellular] + 2 Na+ [extracellular] -> chloride [cytosol] + cysteine [cytosol] + 2 Na+ [cytosol]
   Genes: SLC6A9 or SLC6A14 Closed in the default model.

905. Transport of L-Cysteine with Symport of Sodium And Antiport of Proton by Snat5 Transporter
   cysteine [extracellular] + H+ [cytosol] + Na+ [extracellular] -> cysteine [cytosol] + H+ [extracellular] + Na+ [cytosol]
   Genes: SLC38A5
   Evidence: PMID 12845534, 4652039, 18195088 Closed in the default model.

906. Cysteine Transport by B0At3
   chloride [extracellular] + cysteine [extracellular] + Na+ [extracellular] -> chloride [cytosol] + cysteine [cytosol] + Na+ [cytosol]
   Genes: CLTRN and SLC6A18 Closed in the default model.

907. MAR05840
   glutamine [extracellular] + histidine [cytosol] + Na+ [extracellular] -> glutamine [cytosol] + histidine [extracellular] + Na+ [cytosol]
   Genes: SLC7A6
   Evidence: PMID 14770309, 14770310 Closed in the default model.

908. MAR05493
   glutamine [cytosol] + leucine [extracellular] <-> glutamine [extracellular] + leucine [cytosol]
   Genes: SLC7A5
   Evidence: PMID 14770309, 14770310

909. MAR05494
   glutamine [cytosol] + proline [extracellular] <-> glutamine [extracellular] + proline [cytosol]
   Genes: SLC7A5
   Evidence: PMID 14770309, 14770310

910. MAR05496
   glutamine [cytosol] + valine [extracellular] <-> glutamine [extracellular] + valine [cytosol]
   Genes: SLC7A5
   Evidence: PMID 14770309, 14770310

911. MAR05497
   glutamine [cytosol] + threonine [extracellular] <-> glutamine [extracellular] + threonine [cytosol]
   Genes: SLC7A5 or SLC7A10 or SLC3A2
   Evidence: PMID 14770309, 14770310

912. MAR05498
   glutamine [cytosol] + homoserine [extracellular] <-> glutamine [extracellular] + homoserine [cytosol]
   Genes: SLC7A5
   Evidence: PMID 14770309, 14770310

913. MAR05499
   glutamine [cytosol] + isoleucine [extracellular] <-> glutamine [extracellular] + isoleucine [cytosol]
   Genes: SLC7A5
   Evidence: PMID 14770309, 14770310

914. MAR05617
   glutamine [extracellular] + glycine [cytosol] + Na+ [extracellular] -> glutamine [cytosol] + glycine [extracellular] + Na+ [cytosol]
   Genes: SLC7A6 or SLC7A5
   Evidence: PMID 14770309, 14770310 Closed in the default model.

915. MAR05588
   glutamine [cytosol] + glycine [extracellular] + Na+ [extracellular] -> glutamine [extracellular] + glycine [cytosol] + Na+ [cytosol]
   Genes: SLC7A6 or SLC7A5
   Evidence: PMID 14770309, 14770310 Closed in the default model.

916. MAR05619
   glutamine [extracellular] + Na+ [extracellular] + serine [cytosol] -> glutamine [cytosol] + Na+ [cytosol] + serine [extracellular]
   Genes: SLC7A6 or SLC1A5
   Evidence: PMID 14770309, 14770310 Closed in the default model.

917. MAR05634
   glutamine [cytosol] + Na+ [extracellular] + serine [extracellular] -> glutamine [extracellular] + Na+ [cytosol] + serine [cytosol]
   Genes: SLC7A6 or SLC1A5
   Evidence: PMID 14770309, 14770310 Closed in the default model.

918. MAR05620
   glutamine [extracellular] + methionine [cytosol] + Na+ [extracellular] -> glutamine [cytosol] + methionine [extracellular] + Na+ [cytosol]
   Genes: SLC7A6 or SLC7A5
   Evidence: PMID 14770309, 14770310 Closed in the default model.

919. MAR05649
   glutamine [cytosol] + methionine [extracellular] + Na+ [extracellular] -> glutamine [extracellular] + methionine [cytosol] + Na+ [cytosol]
   Genes: SLC7A6 or SLC7A5
   Evidence: PMID 14770309, 14770310 Closed in the default model.

920. MAR05621
   glutamine [extracellular] + Na+ [extracellular] + tryptophan [cytosol] -> glutamine [cytosol] + Na+ [cytosol] + tryptophan [extracellular]
   Genes: SLC7A6 or SLC7A5
   Evidence: PMID 14770309, 14770310 Closed in the default model.

921. MAR05664
   glutamine [cytosol] + Na+ [extracellular] + tryptophan [extracellular] -> glutamine [extracellular] + Na+ [cytosol] + tryptophan [cytosol]
   Genes: SLC7A6 or SLC7A5
   Evidence: PMID 14770309, 14770310 Closed in the default model.

922. MAR05622
   glutamine [extracellular] + Na+ [extracellular] + phenylalanine [cytosol] -> glutamine [cytosol] + Na+ [cytosol] + phenylalanine [extracellular]
   Genes: SLC7A6 or SLC7A5
   Evidence: PMID 14770309, 14770310 Closed in the default model.

923. MAR05679
   glutamine [cytosol] + Na+ [extracellular] + phenylalanine [extracellular] -> glutamine [extracellular] + Na+ [cytosol] + phenylalanine [cytosol]
   Genes: SLC7A6
   Evidence: PMID 14770309, 14770310 Closed in the default model.

924. MAR05623
   glutamine [extracellular] + Na+ [extracellular] + tyrosine [cytosol] -> glutamine [cytosol] + Na+ [cytosol] + tyrosine [extracellular]
   Genes: SLC7A6 or SLC7A5
   Evidence: PMID 14770309, 14770310 Closed in the default model.

925. MAR05694
   glutamine [cytosol] + Na+ [extracellular] + tyrosine [extracellular] -> glutamine [extracellular] + Na+ [cytosol] + tyrosine [cytosol]
   Genes: SLC7A6
   Evidence: PMID 14770309, 14770310 Closed in the default model.

926. MAR05625
   glutamine [extracellular] + leucine [cytosol] + Na+ [extracellular] -> glutamine [cytosol] + leucine [extracellular] + Na+ [cytosol]
   Genes: SLC7A6 or SLC7A5
   Evidence: PMID 14770309, 14770310 Closed in the default model.

927. MAR05724
   glutamine [cytosol] + leucine [extracellular] + Na+ [extracellular] -> glutamine [extracellular] + leucine [cytosol] + Na+ [cytosol]
   Genes: SLC7A6
   Evidence: PMID 14770309, 14770310 Closed in the default model.

928. MAR05626
   glutamine [extracellular] + Na+ [extracellular] + proline [cytosol] -> glutamine [cytosol] + Na+ [cytosol] + proline [extracellular]
   Genes: SLC7A6 or SLC7A5
   Evidence: PMID 14770309, 14770310 Closed in the default model.

929. MAR05739
   glutamine [cytosol] + Na+ [extracellular] + proline [extracellular] -> glutamine [extracellular] + Na+ [cytosol] + proline [cytosol]
   Genes: SLC7A6
   Evidence: PMID 14770309, 14770310 Closed in the default model.

930. MAR05628
   glutamine [extracellular] + Na+ [extracellular] + valine [cytosol] -> glutamine [cytosol] + Na+ [cytosol] + valine [extracellular]
   Genes: SLC7A6 or SLC7A5
   Evidence: PMID 14770309, 14770310 Closed in the default model.

931. MAR05769
   glutamine [cytosol] + Na+ [extracellular] + valine [extracellular] -> glutamine [extracellular] + Na+ [cytosol] + valine [cytosol]
   Genes: SLC7A6
   Evidence: PMID 14770309, 14770310 Closed in the default model.

932. MAR05629
   glutamine [extracellular] + Na+ [extracellular] + threonine [cytosol] -> glutamine [cytosol] + Na+ [cytosol] + threonine [extracellular]
   Genes: SLC7A6 or SLC1A5
   Evidence: PMID 14770309, 14770310 Closed in the default model.

933. MAR05784
   glutamine [cytosol] + Na+ [extracellular] + threonine [extracellular] -> glutamine [extracellular] + Na+ [cytosol] + threonine [cytosol]
   Genes: SLC7A6 or SLC1A5
   Evidence: PMID 14770309, 14770310 Closed in the default model.

934. MAR05630
   glutamine [extracellular] + homoserine [cytosol] + Na+ [extracellular] -> glutamine [cytosol] + homoserine [extracellular] + Na+ [cytosol]
   Genes: SLC7A6 or SLC7A5
   Evidence: PMID 14770309, 14770310 Closed in the default model.

935. MAR05799
   glutamine [cytosol] + homoserine [extracellular] + Na+ [extracellular] -> glutamine [extracellular] + homoserine [cytosol] + Na+ [cytosol]
   Genes: SLC7A6
   Evidence: PMID 14770309, 14770310 Closed in the default model.

936. MAR05631
   glutamine [extracellular] + isoleucine [cytosol] + Na+ [extracellular] -> glutamine [cytosol] + isoleucine [extracellular] + Na+ [cytosol]
   Genes: SLC7A6 or SLC7A5
   Evidence: PMID 14770309, 14770310 Closed in the default model.

937. MAR05814
   glutamine [cytosol] + isoleucine [extracellular] + Na+ [extracellular] -> glutamine [extracellular] + isoleucine [cytosol] + Na+ [cytosol]
   Genes: SLC7A6
   Evidence: PMID 14770309, 14770310 Closed in the default model.

938. MAR05837
   glutamine [extracellular] + lysine [cytosol] + Na+ [extracellular] -> glutamine [cytosol] + lysine [extracellular] + Na+ [cytosol]
   Genes: SLC7A6
   Evidence: PMID 14770309, 14770310 Closed in the default model.

939. MAR05909
   glutamine [cytosol] + lysine [extracellular] -> glutamine [extracellular] + lysine [cytosol]
   Genes: SLC7A9 and SLC7A6 and SLC3A1
   Evidence: PMID 14770309, 14770310 Closed in the default model.

940. MAR05839
   glutamine [extracellular] + Na+ [extracellular] + ornithine [cytosol] -> glutamine [cytosol] + Na+ [cytosol] + ornithine [extracellular]
   Genes: SLC7A6
   Evidence: PMID 14770309, 14770310 Closed in the default model.

941. MAR05941
   glutamine [cytosol] + ornithine [extracellular] -> glutamine [extracellular] + ornithine [cytosol]
   Genes: SLC7A9 and SLC7A6 and SLC3A1
   Evidence: PMID 14770309, 14770310 Closed in the default model.

942. MAR06380
   glutamine [extracellular] + H+ [cytosol] + Na+ [extracellular] -> glutamine [cytosol] + H+ [extracellular] + Na+ [cytosol]
   Genes: SLC38A5 or SLC38A1 or SLC38A2 or SLC38A4 or SLC6A14
   Evidence: PMID 12845534 Closed in the default model.

943. MAR05957
   glutamine [cytosol] + histidine [extracellular] -> glutamine [extracellular] + histidine [cytosol]
   Genes: SLC7A9 and SLC7A6 and SLC3A1
   Evidence: PMID 14770309, 14770310 Closed in the default model.

944. MAR07643
   D-alanine [cytosol] + glutamine [extracellular] -> D-alanine [extracellular] + glutamine [cytosol]
   Genes: SLC7A10 and SLC3A2 Closed in the default model.

945. MAR07644
   D-alanine [cytosol] + glycine [extracellular] <-> D-alanine [extracellular] + glycine [cytosol]
   Genes: SLC7A10 and SLC3A2

946. MAR07645
   D-alanine [extracellular] + H+ [extracellular] -> D-alanine [cytosol] + H+ [cytosol]
   Genes: SLC36A1 Closed in the default model.

947. MAR07646
   D-alanine [cytosol] -> D-alanine [peroxisome]
   Genes: SLC36A1 Closed in the default model.

948. MAR09190
   D-alanine [extracellular] -> D-alanine [cytosol]
   Genes: SLC7A10 and SLC3A2 Closed in the default model.

949. MAR05460
   glycine [cytosol] + serine [extracellular] <-> glycine [extracellular] + serine [cytosol]
   Genes: SLC7A5 or SLC7A10 or SLC3A2
   Evidence: PMID 14770309, 14770310

950. MAR05076
   glycine [extracellular] -> glycine [cytosol]
   Genes: (SLC7A8 and SLC3A2) or SLC7A2 or SLC7A5 or SLC36A1 or SLC7A10 or SLC7A1 or SLC43A1 or SLC7A7 or SLC6A18 or SLC7A3 or SLC43A2
   Evidence: PMID 12930836, 16288981, 911815, 10049700, 10574970, 11389679, 11557028, 11564694, 12824232, 14574404 Closed in the default model.

951. MAR05461
   glycine [cytosol] + methionine [extracellular] <-> glycine [extracellular] + methionine [cytosol]
   Genes: SLC7A5
   Evidence: PMID 14770309, 14770310

952. MAR05320
   glycine [extracellular] + Na+ [extracellular] -> glycine [cytosol] + Na+ [cytosol]
   Genes: SLC38A1 or SLC38A2 or SLC38A4 or SLC6A19 or SLC6A14
   Evidence: PMID 12845534, 10823827, 11452978, 15632147 Closed in the default model.

953. MAR05462
   glycine [cytosol] + tryptophan [extracellular] <-> glycine [extracellular] + tryptophan [cytosol]
   Genes: SLC7A5
   Evidence: PMID 14770309, 14770310

954. MAR05463
   glycine [cytosol] + phenylalanine [extracellular] <-> glycine [extracellular] + phenylalanine [cytosol]
   Genes: SLC7A5
   Evidence: PMID 14770309, 14770310

955. MAR05464
   glycine [cytosol] + tyrosine [extracellular] <-> glycine [extracellular] + tyrosine [cytosol]
   Genes: SLC7A5
   Evidence: PMID 14770309, 14770310

956. MAR05466
   glycine [cytosol] + leucine [extracellular] <-> glycine [extracellular] + leucine [cytosol]
   Genes: SLC7A5
   Evidence: PMID 14770309, 14770310

957. MAR05467
   glycine [cytosol] + proline [extracellular] <-> glycine [extracellular] + proline [cytosol]
   Genes: SLC7A5
   Evidence: PMID 14770309, 14770310

958. MAR05469
   glycine [cytosol] + valine [extracellular] <-> glycine [extracellular] + valine [cytosol]
   Genes: SLC7A5
   Evidence: PMID 14770309, 14770310

959. MAR05470
   glycine [cytosol] + threonine [extracellular] <-> glycine [extracellular] + threonine [cytosol]
   Genes: SLC7A5 or SLC7A10 or SLC3A2
   Evidence: PMID 14770309, 14770310

960. MAR05471
   glycine [cytosol] + homoserine [extracellular] <-> glycine [extracellular] + homoserine [cytosol]
   Genes: SLC7A5
   Evidence: PMID 14770309, 14770310

961. MAR05472
   glycine [cytosol] + isoleucine [extracellular] <-> glycine [extracellular] + isoleucine [cytosol]
   Genes: SLC7A5
   Evidence: PMID 14770309, 14770310

962. MAR05589
   glycine [extracellular] + Na+ [extracellular] + serine [cytosol] -> glycine [cytosol] + Na+ [cytosol] + serine [extracellular]
   Genes: SLC7A6 or SLC7A5
   Evidence: PMID 14770309, 14770310 Closed in the default model.

963. MAR05632
   glycine [cytosol] + Na+ [extracellular] + serine [extracellular] -> glycine [extracellular] + Na+ [cytosol] + serine [cytosol]
   Genes: SLC7A6 or SLC7A5
   Evidence: PMID 14770309, 14770310 Closed in the default model.

964. MAR05590
   glycine [extracellular] + methionine [cytosol] + Na+ [extracellular] -> glycine [cytosol] + methionine [extracellular] + Na+ [cytosol]
   Genes: SLC7A6 or SLC7A5
   Evidence: PMID 14770309, 14770310 Closed in the default model.

965. MAR05647
   glycine [cytosol] + methionine [extracellular] + Na+ [extracellular] -> glycine [extracellular] + methionine [cytosol] + Na+ [cytosol]
   Genes: SLC7A6 or SLC7A5
   Evidence: PMID 14770309, 14770310 Closed in the default model.

966. MAR05591
   glycine [extracellular] + Na+ [extracellular] + tryptophan [cytosol] -> glycine [cytosol] + Na+ [cytosol] + tryptophan [extracellular]
   Genes: SLC7A6 or SLC7A5
   Evidence: PMID 14770309, 14770310 Closed in the default model.

967. MAR05662
   glycine [cytosol] + Na+ [extracellular] + tryptophan [extracellular] -> glycine [extracellular] + Na+ [cytosol] + tryptophan [cytosol]
   Genes: SLC7A6 or SLC7A5
   Evidence: PMID 14770309, 14770310 Closed in the default model.

968. MAR05592
   glycine [extracellular] + Na+ [extracellular] + phenylalanine [cytosol] -> glycine [cytosol] + Na+ [cytosol] + phenylalanine [extracellular]
   Genes: SLC7A6 or SLC7A5
   Evidence: PMID 14770309, 14770310 Closed in the default model.

969. MAR05677
   glycine [cytosol] + Na+ [extracellular] + phenylalanine [extracellular] -> glycine [extracellular] + Na+ [cytosol] + phenylalanine [cytosol]
   Genes: SLC7A6
   Evidence: PMID 14770309, 14770310 Closed in the default model.

970. MAR05593
   glycine [extracellular] + Na+ [extracellular] + tyrosine [cytosol] -> glycine [cytosol] + Na+ [cytosol] + tyrosine [extracellular]
   Genes: SLC7A6 or SLC7A5
   Evidence: PMID 14770309, 14770310 Closed in the default model.

971. MAR05692
   glycine [cytosol] + Na+ [extracellular] + tyrosine [extracellular] -> glycine [extracellular] + Na+ [cytosol] + tyrosine [cytosol]
   Genes: SLC7A6
   Evidence: PMID 14770309, 14770310 Closed in the default model.

972. MAR05595
   glycine [extracellular] + leucine [cytosol] + Na+ [extracellular] -> glycine [cytosol] + leucine [extracellular] + Na+ [cytosol]
   Genes: SLC7A6 or SLC7A5
   Evidence: PMID 14770309, 14770310 Closed in the default model.

Subsystem: Transport reactions